Methane metabolism in Selenomonas bovis (metagenomic species pangenome msp_0714c)
Subsystem of Gut microbiome atlas model msp_0714c, a genome-scale metabolic model of Selenomonas bovis (metagenomic species pangenome msp_0714c). It holds 3 reactions.
The model file names no subsystems; reactions are grouped by the subsystem or pathway that their identifiers have in BiGG, VMH, KEGG or MetaCyc, so a group may be only a fragment of its pathway.

- NADP + Formate => NADPH + CO2 in the cytosol. Formate:NADP+ oxidoreductase (EC 1.2.1.43), no gene assigned.
- ATP + D-fructose-6-phosphate => ADP + D-fructose-1,6-bisphosphate in the cytosol. ATP:D-fructose-6-phosphate 1-phosphotransferase (EC 2.7.1.11), no gene assigned.
- H2O + (2R)-Phosphosulfolactate => Phosphate + H+ + (2R)-3-Sulfolactate in the cytosol. (R)-2-phospho-3-sulfolactate phosphohydrolase (EC 3.1.3.71), no gene assigned.